One subsystem of KBase model GCF_000092825.1, a genome-scale metabolic model of Segniliparus rotundus DSM 44985: 35 reactions and 30 genes.
The model file names no subsystems; reactions are grouped by the subsystem or pathway that their identifiers have in BiGG, VMH, KEGG or MetaCyc, so a group may be only a fragment of its pathway.

1. ATP:CMP phosphotransferase, EC 2.7.4.14, 2.7.4.25
   ATP + CMP + H+ <=> ADP + CDP  (cytosol)
   Genes: SROT_RS06490

2. 2'-Deoxycytidine diphosphate:oxidized-thioredoxin 2'-oxidoreductase, EC 1.17.4.1
   CDP + trdrd => H2O + dCDP + trdox  (cytosol)
   Genes: SROT_RS06420 and SROT_RS06430 and SROT_RS06425

3. ATP:dCDP phosphotransferase, EC 2.7.4.6
   ATP + dCDP <=> ADP + dCTP  (cytosol)
   Genes: SROT_RS08780

4. dCTP aminohydrolase, EC 3.5.4.13
   H2O + H+ + dCTP => NH3 + dUTP  (cytosol)
   Genes: SROT_RS06125

5. ATP:dUDP phosphotransferase, EC 2.7.4.6
   ATP + dUDP <=> ADP + dUTP  (cytosol)
   Genes: SROT_RS08780

6. dUTP nucleotidohydrolase, EC 3.6.1.19, 3.6.1.23
   H2O + dUTP => PPi + 2 H+ + dUMP  (cytosol)
   Genes: SROT_RS04865

7. 5,10-Methylenetetrahydrofolate:dUMP C-methyltransferase, EC 2.1.1.45
   5-10-Methylenetetrahydrofolate + dUMP => dTMP + Dihydrofolate  (cytosol)
   Genes: SROT_RS09955

8. ATP:dTMP phosphotransferase, EC 2.7.4.12, 2.7.4.13, 2.7.4.9
   ATP + H+ + dTMP <=> ADP + dTDP  (cytosol)
   Genes: SROT_RS11095

9. ATP:dTDP phosphotransferase, EC 2.7.4.6
   ATP + dTDP <=> ADP + TTP  (cytosol)
   Genes: SROT_RS08780

10. ATP:dCMP phosphotransferase, EC 2.7.4.14, 2.7.4.25
   ATP + H+ + dCMP <=> ADP + dCDP  (cytosol)
   Genes: SROT_RS06490

11. NADPH:oxidized-thioredoxin oxidoreductase, EC 1.6.4.5, 1.8.1.9
   NADPH + H+ + trdox <=> NADP + trdrd  (cytosol)
   Genes: SROT_RS03805 and SROT_RS00080

12. 2'-Deoxyuridine 5'-diphosphate:oxidized-thioredoxin 2'-oxidoreductase, EC 1.17.4.1
   UDP + trdrd => H2O + dUDP + trdox  (cytosol)
   Genes: SROT_RS06420 and SROT_RS06425 and SROT_RS06430

13. ATP:CDP phosphotransferase, EC 2.7.4.6
   ATP + CDP <=> ADP + CTP  (cytosol)
   Genes: SROT_RS08780

14. UTP:ammonia ligase(ADP-forming), EC 6.3.4.2
   ATP + NH3 + UTP <=> ADP + Phosphate + CTP + 2 H+  (cytosol)
   Genes: SROT_RS12735

15. CTP aminohydrolase, EC 3.5.4.13
   H2O + CTP + H+ => NH3 + UTP  (cytosol)
   Genes: SROT_RS06125

16. UTP:L-glutamine amido-ligase (ADP-forming), EC 6.3.4.2
   H2O + ATP + L-Glutamine + UTP => ADP + Phosphate + L-Glutamate + CTP + 2 H+  (cytosol)
   Genes: SROT_RS12735

17. ATP:UDP phosphotransferase, EC 2.7.4.6
   ATP + UDP <=> ADP + UTP  (cytosol)
   Genes: SROT_RS08780

18. Orotidine-5'-phosphate:diphosphate phospho-alpha-D-ribosyl-transferase, EC 2.4.2.10
   PRPP + Orotate => PPi + H+ + Orotidylic acid  (cytosol)
   Genes: SROT_RS08070

19. orotidine-5'-phosphate carboxy-lyase (UMP-forming), EC 4.1.1.23
   H+ + Orotidylic acid => CO2 + UMP  (cytosol)
   Genes: SROT_RS11500

20. ATP:UMP phosphotransferase, EC 2.7.4.14, 2.7.4.22, 2.7.4.4
   ATP + H+ + UMP => ADP + UDP  (cytosol)

21. (S)-Dihydroorotate amidohydrolase, EC 3.5.2.3
   H2O + S-Dihydroorotate <=> H+ + N-Carbamoyl-L-aspartate  (cytosol)
   Genes: SROT_RS11575

22. ITP:cytidine 5'-phosphotransferase, EC 2.7.1.48
   ITP + Cytidine <=> CMP + H+ + IDP  (cytosol)
   Genes: SROT_RS06490

23. thymidine:phosphate deoxy-alpha-D-ribosyltransferase, EC 2.4.2.2, 2.4.2.4
   Phosphate + Thymidine <=> Thymine + deoxyribose-1-phosphate  (cytosol)
   Genes: SROT_RS10780

24. deoxyuridine:orthophosphate 2-deoxy-D-ribosyltransferase, EC 2.4.2.1, 2.4.2.23, 2.4.2.3
   Phosphate + Deoxyuridine <=> Uracil + deoxyribose-1-phosphate  (cytosol)
   Genes: SROT_RS13355

25. uracil hydro-lyase (adding D-ribose 5-phosphate;pseudouridine-5'-phosphate-forming), EC 3.2.-.-, 4.2.1.70
   Uracil + ribose-5-phosphate => H2O + Pseudouridine 5'-phosphate  (cytosol)
   Genes: (SROT_RS07760 and SROT_RS12525) or (SROT_RS06485 and SROT_RS07165)

26. UMP:diphosphate phospho-alpha-D-ribosyltransferase, EC 2.4.2.9
   Uracil + PRPP => PPi + H+ + UMP  (cytosol)
   Genes: SROT_RS11585 and SROT_RS14900

27. P1,P4-bis(5'-uridyl)-tetraphosphate uridylohydrolase, EC 3.6.1.17
   H2O + UppppU => UTP + H+ + UMP  (cytosol)
   Genes: SROT_RS09240

28. hydrogen-carbonate:L-glutamine amido-ligase (ADP-forming, carbamate-phosphorylating), EC 6.3.5.5
   H2O + 2 ATP + L-Glutamine + H2CO3 => 2 ADP + Phosphate + L-Glutamate + 2 H+ + Carbamoylphosphate  (cytosol)
   Genes: SROT_RS11565 and SROT_RS11505

29. Carbamoyl-phosphate:L-aspartate carbamoyltransferase, EC 2.1.3.2
   L-Aspartate + Carbamoylphosphate => Phosphate + H+ + N-Carbamoyl-L-aspartate  (cytosol)
   Genes: SROT_RS11580

30. Deoxycytidine aminohydrolase, EC 3.5.4.14, 3.5.4.5
   H2O + H+ + Deoxycytidine => NH3 + Deoxyuridine  (cytosol)
   Genes: SROT_RS10785

31. 5,6-Dihydrouracil amidohydrolase, EC 3.5.2.2
   H2O + Hydrouracil => H+ + 3-Ureidopropanoate  (cytosol)
   Genes: SROT_RS07905

32. N-Carbamoyl-beta-alanine amidohydrolase, EC 3.5.1.6
   H2O + 2 H+ + 3-Ureidopropanoate => CO2 + NH3 + beta-Alanine  (cytosol)
   Genes: SROT_RS14610

33. Cytidine aminohydrolase, EC 3.5.4.5
   H2O + H+ + Cytidine => NH3 + Uridine  (cytosol)
   Genes: SROT_RS10785

34. 5,6-Dihydrothymine amidohydrolase, EC 3.5.2.2
   H2O + Dihydrothymine => H+ + 3-Ureidoisobutyrate  (cytosol)
   Genes: SROT_RS07905

35. 3-Ureidoisobutyrate amidohydrolase, EC 3.5.1.6
   H2O + 2 H+ + 3-Ureidoisobutyrate => CO2 + NH3 + 3-Aminoisobutanoate  (cytosol)
   Genes: SROT_RS14610

Genes: SROT_RS06490, SROT_RS08780, SROT_RS14610, SROT_RS11500, SROT_RS08070, SROT_RS11575, SROT_RS10780, SROT_RS07760, SROT_RS12525, SROT_RS06485, SROT_RS07165, SROT_RS11585, SROT_RS14900, SROT_RS12735, SROT_RS11580, SROT_RS09240, SROT_RS06125, SROT_RS11565, SROT_RS11505, SROT_RS10785, SROT_RS07905, SROT_RS06420, SROT_RS06430, SROT_RS06425, SROT_RS13355, SROT_RS04865, SROT_RS11095, SROT_RS03805, SROT_RS00080, SROT_RS09955

Subsystem: Pyrimidine metabolism